One subsystem of Gut microbiome atlas model msp_1456c, a genome-scale metabolic model of Porphyromonas endodontalis (metagenomic species pangenome msp_1456c): 19 reactions.
The model file names no subsystems; reactions are grouped by the subsystem or pathway that their identifiers have in BiGG, VMH, KEGG or MetaCyc, so a group may be only a fragment of its pathway.

1. Acetyl-CoA:carbon-dioxide ligase (ADP-forming), EC 6.4.1.2
   ATP + Acetyl-CoA + H2CO3 <-> ADP + Phosphate + H+ + Malonyl-CoA  (cytosol)

2. malonyl-ACP:[acyl-carrier-protein] transferase, EC 2.3.1.0, 2.3.1.39, 2.3.1.85, 2.3.1.86
   Malonyl-CoA + ACP <-> CoA + Malonyl-acyl-carrierprotein-  (cytosol)

3. Palmitate:CoA ligase (AMP-forming), EC 6.2.1.3
   ATP + CoA + H+ + Palmitate -> PPi + AMP + Palmitoyl-CoA  (cytosol)

4. Butyryl-[acyl-carrier protein]:malonyl-CoA, EC 1.3.1.9, 2.3.1.86
   NADH + H+ + But-2-enoyl-[acyl-carrier protein] -> NAD + Butyryl-ACP  (cytosol)

5. Tetradecanoyl-[acyl-carrier protein]:malonyl-CoA, EC 1.3.1.9, 2.3.1.86
   NADH + H+ + (2E)-Tetradecenoyl-[acp] -> NAD + Myristoyl-ACP  (cytosol)

6. Dodecanoyl-[acyl-carrier protein]:malonyl-CoA, EC 1.3.1.9, 2.3.1.86
   NADH + H+ + (2E)-Dodecenoyl-[acp] -> NAD + Dodecanoyl-ACP  (cytosol)

7. Octanoyl-[acyl-carrier protein]:malonyl-CoA, EC 1.3.1.9, 2.3.1.86
   NADH + H+ + (2E)-Octenoyl-[acp] -> NAD + Octanoyl-ACP  (cytosol)

8. Hexanoyl-[acyl-carrier protein]:malonyl-CoA, EC 1.3.1.9, 2.3.1.86
   NADH + H+ + (2E)-Hexenoyl-[acp] -> NAD + Hexanoyl-ACP  (cytosol)

9. Decanoyl-[acyl-carrier protein]:malonyl-CoA, EC 1.3.1.9, 2.3.1.86
   NADH + H+ + (2E)-Decenoyl-[acp] -> NAD + Decanoyl-ACP  (cytosol)

10. Hexadecanoyl-[acyl-carrier protein]:malonyl-CoA, EC 1.3.1.9, 2.3.1.86
   NADH + H+ + (2E)-Hexadecenoyl-[acp] -> NAD + hexadecanoyl-acp  (cytosol)

11. (3R)-3-Hydroxypalmitoyl-[acyl-carrier-protein]:NADP+ oxidoreductase, EC 1.1.1.100, 2.3.1.85, 2.3.1.86
   NADPH + H+ + 3-oxohexadecanoyl-acp -> NADP + R-3-hydroxypalmitoyl-acyl-carrierprotein-  (cytosol)

12. (3R)-3-Hydroxyhexanoyl-[acyl-carrier-protein]:NADP+ oxidoreductase, EC 1.1.1.100, 2.3.1.85, 2.3.1.86
   NADPH + H+ + 3-Oxohexanoyl-[acp] -> NADP + D-3-Hydroxyhexanoyl-[acp]  (cytosol)

13. (3R)-3-Hydroxydecanoyl-[acyl-carrier-protein]:NADP+ oxidoreductase, EC 1.1.1.100, 2.3.1.85, 2.3.1.86
   NADPH + H+ + 3-oxodecanoyl-acp -> NADP + (R)-3-Hydroxydecanoyl-[acyl-carrier protein]  (cytosol)

14. (3R)-3-Hydroxybutanoyl-[acyl-carrier protein]:NADP+ oxidoreductase, EC 1.1.1.100, 2.3.1.85, 2.3.1.86
   NADP + (R)-3-Hydroxybutanoyl-[acyl-carrier protein] <-> NADPH + H+ + Acetoacetyl-ACP  (cytosol)

15. (3R)-3-Hydroxydodecanoyl-[acyl-carrier-protein]:NADP+ oxidoreductase, EC 1.1.1.100, 2.3.1.85, 2.3.1.86
   NADPH + H+ + 3-oxododecanoyl-acp -> NADP + D-3-Hydroxydodecanoyl-[acp]  (cytosol)

16. (3R)-3-Hydroxyoctanoyl-[acyl-carrier-protein]:NADP+ oxidoreductase, EC 1.1.1.100, 2.3.1.85, 2.3.1.86
   NADPH + H+ + 3-oxooctanoyl-acp -> NADP + (R)-3-Hydroxyoctanoyl-[acyl-carrier protein]  (cytosol)

17. (3R)-3-Hydroxytetradecanoyl-[acyl-carrier-protein]:NADP+, EC 1.1.1.100, 2.3.1.85, 2.3.1.86
   NADPH + H+ + 3-oxotetradecanoyl-acp -> NADP + HMA  (cytosol)

18. 3oxoacyl-acp reductase (c18:0), EC 1.1.1.100
   NADPH + H+ + 3-Oxostearoyl-[acp] -> NADP + 3-Hydroxystearoyl-[acp]  (cytosol)

19. rxn07579, EC 1.3.1.-
   NADH + H+ + (2E)-Octadecenoyl-[acp] -> NAD + Stearoyl-[acyl-carrier protein]  (cytosol)

Subsystem: Fatty acid biosynthesis